One subsystem of Pseudomonas putida KT2440 merged with RP_model_1_4 (brsynth/rptools), a genome-scale metabolic model of Pseudomonas putida KT2440: 9 reactions and 11 genes.

1. R1F73F81, EC 2.7.2.4
   ATP + L-aspartate => 4-phospho-L-aspartate + ADP  (cytoplasm)
   Genes: AK_PSEPK

2. RBA7B9632, EC 1.2.1.11
   H(+) + 4-phospho-L-aspartate + NADPH => L-aspartate 4-semialdehyde + NADP(+) + phosphate  (cytoplasm)
   Genes: Q88LE4_PSEPK

3. R754DC5
   pyruvate + L-aspartate 4-semialdehyde => H(+) + 2 H2O + (S)-2,3-dihydrodipicolinate  (cytoplasm)
   Genes: Q88NH2_PSEPK

4. R9268CF81, EC 1.3.1.26
   H(+) + NADPH + (S)-2,3-dihydrodipicolinate => (S)-2,3,4,5-tetrahydrodipicolinate + NADP(+)  (cytoplasm)
   Genes: DAPB_PSEPK

5. RFFDD1B42, EC 2.3.1.117
   H2O + (S)-2,3,4,5-tetrahydrodipicolinate + succinyl-CoA => CoA + L-2-succinylamino-6-oxopimelate  (cytoplasm)
   Genes: DAPD_PSEPK

6. R3AA50A02, EC 2.6.1.17
   N-succinyl-LL-2,6-diaminopimelate + 2-oxoglutarate <=> L-2-succinylamino-6-oxopimelate + L-glutamate  (cytoplasm)
   Genes: Q88MI3_PSEPK

7. R49A140F5, EC 3.5.1.18
   N-succinyl-LL-2,6-diaminopimelate + H2O => succinate + LL-2,6-diaminopimelate  (cytoplasm)
   Genes: DAPE_PSEPK

8. R7177CB18, EC 5.1.1.7
   meso-2,6-diaminopimelate <=> LL-2,6-diaminopimelate  (cytoplasm)
   Genes: DAPF_PSEPK or Q88GD4_PSEPK

9. RF617B30E, EC 4.1.1.20
   H(+) + meso-2,6-diaminopimelate => CO2 + L-lysine  (cytoplasm)
   Genes: Q88CF4_PSEPK or Q88L58_PSEPK

Subsystem: seed:Lysine Biosynthesis DAP Pathway/Diaminoheptanedioate to Lysine